One subsystem of Path2Models BMID000000141238, a genome-scale metabolic model of Bacillus cereus subsp. cytotoxis (strain NVH 391-98): 24 reactions and 27 genes.
The model assigns no subsystems; reactions are grouped by the KEGG pathway of their KEGG reaction, so a group may be only a fragment of its pathway. Arrows are two-way because the pipeline did not curate directions.

1. (S)-3-Hydroxybutanoyl-CoA hydro-lyase, EC 4.2.1.-, 4.2.1.116, 4.2.1.17, 4.2.1.55
   H2O + crotonoyl-CoA(4-) ⇌ (S)-3-hydroxybutanoyl-CoA(4-)  (intracellular)
   Genes: BCER98_RS16270 or MetaCyc_GH2A_832_MONOMER or MetaCyc_GH2A_1919_MONOMER or MetaCyc_GH2A_3334_MONOMER
   KEGG R03026

2. (S)-3-Hydroxybutanoyl-CoA:NAD+ oxidoreductase, EC 1.1.1.157, 1.1.1.211, 1.1.1.35
   H(+) + NADH(2-) + acetoacetyl-CoA(4-) ⇌ (S)-3-hydroxybutanoyl-CoA(4-) + NAD(+)  (intracellular)
   Genes: BCER98_RS18195 or BCER98_RS04325 or BCER98_RS22030
   KEGG R01975

3. (S)-hydroxyhexanoyl-CoA:NAD+ oxidoreductase, EC 1.1.1.211, 1.1.1.35
   H(+) + NADH(2-) + 3-oxohexanoyl-CoA ⇌ (S)-3-hydroxyhexanoyl-CoA + NAD(+)  (intracellular)
   Genes: BCER98_RS18195
   KEGG R04748

4. (S)-Hydroxyhexanoyl-CoA hydro-lyase, EC 4.2.1.-, 4.2.1.17, 4.2.1.74
   H2O + trans-hex-2-enoyl-CoA ⇌ (S)-3-hydroxyhexanoyl-CoA  (intracellular)
   Genes: BCER98_RS16270
   KEGG R04749

5. (S)-hydroxyoctanoyl-CoA:NAD+ oxidoreductase, EC 1.1.1.211, 1.1.1.35
   H(+) + NADH(2-) + 3-oxooctanoyl-CoA ⇌ (S)-3-hydroxyoctanoyl-CoA + NAD(+)  (intracellular)
   Genes: BCER98_RS18195
   KEGG R04745

6. (S)-Hydroxyoctanoyl-CoA hydro-lyase, EC 4.2.1.17, 4.2.1.74
   H2O + trans-oct-2-enoyl-CoA ⇌ (S)-3-hydroxyoctanoyl-CoA  (intracellular)
   Genes: BCER98_RS16270
   KEGG R04746

7. (S)-hydroxydecanoyl-CoA:NAD+ oxidoreductase, EC 1.1.1.211, 1.1.1.35
   H(+) + NADH(2-) + 3-oxodecanoyl-CoA ⇌ (S)-3-hydroxydecanoyl-CoA + NAD(+)  (intracellular)
   Genes: BCER98_RS18195
   KEGG R04743

8. (S)-Hydroxydecanoyl-CoA hydro-lyase, EC 4.2.1.17, 4.2.1.74
   H2O + trans-dec-2-enoyl-CoA ⇌ (S)-3-hydroxydecanoyl-CoA  (intracellular)
   Genes: BCER98_RS16270 or MetaCyc_GH2A_832_MONOMER or MetaCyc_GH2A_1919_MONOMER or MetaCyc_GH2A_3334_MONOMER
   KEGG R04744

9. (S)-3-hydroxydodecanoyl-CoA:NAD+ oxidoreductase, EC 1.1.1.211, 1.1.1.35
   H(+) + NADH(2-) + 3-oxolauroyl-CoA ⇌ (S)-3-hydroxylauroyl-CoA + NAD(+)  (intracellular)
   Genes: BCER98_RS18195
   KEGG R04741

10. (S)-3-Hydroxydodecanoyl-CoA hydro-lyase, EC 4.2.1.17, 4.2.1.74
   H2O + trans-dodec-2-enoyl-CoA(4-) ⇌ (S)-3-hydroxylauroyl-CoA  (intracellular)
   Genes: BCER98_RS16270
   KEGG R04170

11. primary_alcohol:NAD+ oxidoreductase, EC 1.1.1.1, 1.1.1.71
   H(+) + NADH(2-) + aldehyde ⇌ NAD(+) + a primary alcohol  (intracellular)
   Genes: adhP or MetaCyc_GH2A_879_MONOMER or MetaCyc_GH2A_1722_MONOMER or MetaCyc_GH2A_2041_MONOMER or MetaCyc_GH2A_3795_MONOMER
   KEGG R00623, R07326

12. (S)-3-Hydroxytetradecanoyl-CoA:NAD+ oxidoreductase, EC 1.1.1.211, 1.1.1.35
   H(+) + NADH(2-) + 3-oxotetradecanoyl-CoA ⇌ (S)-3-hydroxytetradecanoyl-CoA + NAD(+)  (intracellular)
   Genes: BCER98_RS18195
   KEGG R04739

13. (S)-3-Hydroxytetradecanoyl-CoA hydro-lyase, EC 4.2.1.17, 4.2.1.74
   H2O + trans-tetradec-2-enoyl-CoA ⇌ (S)-3-hydroxytetradecanoyl-CoA  (intracellular)
   Genes: BCER98_RS16270
   KEGG R04740

14. Aldehyde:NAD+ oxidoreductase, EC 1.2.1.3, 1.2.1.5
   H2O + aldehyde + NAD(+) ⇌ 2 H(+) + NADH(2-) + fatty acid anion  (intracellular)
   Genes: BCER98_RS05480 or BCER98_RS11350 or MetaCyc_GH2A_795_MONOMER or MetaCyc_GH2A_875_MONOMER or MetaCyc_GH2A_1118_MONOMER or MetaCyc_GH2A_1593_MONOMER or MetaCyc_GH2A_2338_MONOMER
   KEGG R00538, R00631

15. (S)-3-Hydroxyhexadecanoyl-CoA:NAD+ oxidoreductase, EC 1.1.1.211, 1.1.1.35
   H(+) + NADH(2-) + 3-oxopalmitoyl-CoA(4-) ⇌ NAD(+) + (S)-3-hydroxypalmitoyl-CoA  (intracellular)
   Genes: BCER98_RS18195
   KEGG R04737

16. (S)-3-Hydroxyhexadecanoyl-CoA hydro-lyase, EC 4.2.1.17, 4.2.1.74
   H2O + (E)-hexadec-2-enoyl-CoA ⇌ (S)-3-hydroxypalmitoyl-CoA  (intracellular)
   Genes: BCER98_RS16270
   KEGG R04738

17. butanoyl-CoA:acetyl-CoA C-butanoyltransferase, EC 2.3.1.155, 2.3.1.16, 2.3.1.9
   CoA + 3-oxohexanoyl-CoA ⇌ acetyl-CoA(4-) + butanoyl-CoA  (intracellular)
   Genes: BCER98_RS13770 or BCER98_RS22035 or BCER98_RS18190
   KEGG R01177

18. Hexanoyl-CoA:acetyl-CoA C-acyltransferase, EC 2.3.1.155, 2.3.1.16, 2.3.1.9
   CoA + 3-oxooctanoyl-CoA ⇌ acetyl-CoA(4-) + hexanoyl-CoA  (intracellular)
   Genes: BCER98_RS18190
   KEGG R04747

19. Octanoyl-CoA:acetyl-CoA C-acyltransferase, EC 2.3.1.155, 2.3.1.16, 2.3.1.9
   CoA + 3-oxodecanoyl-CoA ⇌ acetyl-CoA(4-) + octanoyl-CoA(4-)  (intracellular)
   Genes: BCER98_RS18190
   KEGG R03778

20. Decanoyl-CoA:acetyl-CoA C-acyltransferase, EC 2.3.1.155, 2.3.1.16, 2.3.1.9
   CoA + 3-oxolauroyl-CoA ⇌ acetyl-CoA(4-) + decanoyl-CoA  (intracellular)
   Genes: BCER98_RS18190
   KEGG R04742

21. Lauroyl-CoA:acetyl-CoA C-acyltransferase, EC 2.3.1.155, 2.3.1.16, 2.3.1.9
   CoA + 3-oxotetradecanoyl-CoA ⇌ acetyl-CoA(4-) + lauroyl-CoA(4-)  (intracellular)
   Genes: BCER98_RS18190
   KEGG R03858

22. myristoyl-CoA:acetylCoA C-myristoyltransferase, EC 2.3.1.155, 2.3.1.16, 2.3.1.9
   CoA + 3-oxopalmitoyl-CoA(4-) ⇌ acetyl-CoA(4-) + myristoyl-CoA(4-)  (intracellular)
   Genes: BCER98_RS18190
   KEGG R03991

23. Acetyl-CoA:acetyl-CoA C-acetyltransferase, EC 2.3.1.16, 2.3.1.9
   CoA + acetoacetyl-CoA(4-) ⇌ 2 acetyl-CoA(4-)  (intracellular)
   Genes: BCER98_RS13770 or BCER98_RS22035
   KEGG R00238

24. Palmitate:CoA ligase (AMP-forming), EC 6.2.1.12, 6.2.1.3
   diphosphate(3-) + AMP + palmitoyl-CoA ⇌ palmitate + CoA + ATP  (intracellular)
   Genes: BCER98_RS04655 or BCER98_RS16280 or MetaCyc_GH2A_818_MONOMER or MetaCyc_GH2A_951_MONOMER or MetaCyc_GH2A_3336_MONOMER
   KEGG R01280

Genes: BCER98_RS18195, BCER98_RS04325, BCER98_RS22030, BCER98_RS16270, MetaCyc_GH2A_832_MONOMER, MetaCyc_GH2A_1919_MONOMER, MetaCyc_GH2A_3334_MONOMER, BCER98_RS13770, BCER98_RS22035, BCER98_RS18190, adhP, MetaCyc_GH2A_879_MONOMER, MetaCyc_GH2A_1722_MONOMER, MetaCyc_GH2A_2041_MONOMER, MetaCyc_GH2A_3795_MONOMER, BCER98_RS05480, BCER98_RS11350, MetaCyc_GH2A_795_MONOMER, MetaCyc_GH2A_875_MONOMER, MetaCyc_GH2A_1118_MONOMER, MetaCyc_GH2A_1593_MONOMER, MetaCyc_GH2A_2338_MONOMER, BCER98_RS04655, BCER98_RS16280, MetaCyc_GH2A_818_MONOMER, MetaCyc_GH2A_951_MONOMER, MetaCyc_GH2A_3336_MONOMER

Subsystem: Fatty acid degradation